Fluorobenzoate degradation - Leclercia sp. J807
KEGG pathway lea00364
Organism: Leclercia sp. J807 (Prokaryotes > Bacteria > Enterobacteria > Leclercia)
Genes are placed on KEGG's reference pathway by orthology. The organism may not use every step.
Class: Metabolism > Xenobiotics biodegradation and metabolism

[Reactions]
- 3-Fluorocatechol => 2-Fluoro-cis,cis-muconate. 3-Fluorocatechol + Oxygen <=> 2-Fluoro-cis,cis-muconate (R08114, EC 1.13.11.1). Catalysed by catechol 1,2-dioxygenase: catA (GNG26_13255).
- 5-Fluoromuconolactone => 2-Maleylacetate. 5-Fluoromuconolactone + H2O <=> 2-Maleylacetate + Hydrofluoric acid (R08120, EC 3.1.1.45). Catalysed by carboxymethylenebutenolidase: GNG26_18675, GNG26_21185.
- 4-Fluorocatechol => 3-Fluoro-cis,cis-muconate. 4-Fluorocatechol + Oxygen <=> 3-Fluoro-cis,cis-muconate (R08115, EC 1.13.11.1). Catalysed by catechol 1,2-dioxygenase: catA.
- 3-Fluoro-cis,cis-muconate <=> 4-Fluoromuconolactone (R08116, EC 5.5.1.1). Catalysed by muconate cycloisomerase: GNG26_13265.
- 4-Fluoromuconolactone => 2-Maleylacetate. 4-Fluoromuconolactone + H2O <=> 2-Maleylacetate + Hydrofluoric acid (R08121, EC 3.1.1.45). Catalysed by carboxymethylenebutenolidase: GNG26_18675, GNG26_21185.
